# Nucleotide metabolism - Komagataeibacter oboediens
KEGG pathway koi01232
Organism: Komagataeibacter oboediens (Prokaryotes > Bacteria > Alphaproteobacteria > Komagataeibacter)
Genes are placed on KEGG's reference pathway by orthology. The organism may not use every step.
Class: Pathway map

## Deoxyribonucleotide biosynthesis, ADP/GDP/CDP/UDP => dATP/dGTP/dCTP/dUTP (module M00053, complete in this genome)
Step 1: ADP => dADP. dADP + Thioredoxin disulfide + H2O <=> Thioredoxin + ADP (R02017, EC 1.17.4.1). Catalysed by ribonucleoside-diphosphate reductase alpha chain: LV478_07145, LV478_15480; ribonucleoside-diphosphate reductase beta chain: LV478_11870, LV478_13110, LV478_15485.
Step 2: dADP <=> dATP. ATP + dADP <=> ADP + dATP (R01137, EC 2.7.4.6). Catalysed by nucleoside-diphosphate kinase: ndk (LV478_09070).
Step 3: New starting compound: GDP => dGDP. dGDP + Thioredoxin disulfide + H2O <=> GDP + Thioredoxin (R02019, EC 1.17.4.1). Catalysed by ribonucleoside-diphosphate reductase alpha chain: LV478_07145, LV478_15480; ribonucleoside-diphosphate reductase beta chain: LV478_11870, LV478_13110, LV478_15485.
Step 4: dGDP <=> dGTP. ATP + dGDP <=> ADP + dGTP (R01857, EC 2.7.4.6). Catalysed by nucleoside-diphosphate kinase: ndk.
Step 5: New starting compound: CDP => dCDP. dCDP + Thioredoxin disulfide + H2O <=> Thioredoxin + CDP (R02024, EC 1.17.4.1). Catalysed by ribonucleoside-diphosphate reductase alpha chain: LV478_07145, LV478_15480; ribonucleoside-diphosphate reductase beta chain: LV478_11870, LV478_13110, LV478_15485.
Step 6: dCDP <=> dCTP. ATP + dCDP <=> ADP + dCTP (R02326, EC 2.7.4.6). Catalysed by nucleoside-diphosphate kinase: ndk.
Step 7: New starting compound: UDP <=> dUDP. dUDP + Thioredoxin disulfide + H2O <=> Thioredoxin + UDP (R02018, EC 1.17.4.1). Catalysed by ribonucleoside-diphosphate reductase alpha chain: LV478_07145, LV478_15480; ribonucleoside-diphosphate reductase beta chain: LV478_11870, LV478_13110, LV478_15485.
Step 8: dUDP <=> dUTP. ATP + dUDP <=> ADP + dUTP (R02331, EC 2.7.4.6). Catalysed by nucleoside-diphosphate kinase: ndk.

## Pyrimidine deoxyribonucleotide biosynthesis, UDP => dTTP (module M00938, complete in this genome)
Step 1: UDP <=> dUDP. Reaction R02018 (LV478_07145, LV478_15480, LV478_11870, LV478_13110, LV478_15485), as in step 7 of module M00053.
Step 2: dUDP <=> dUTP. Reaction R02331 (ndk), as in step 8 of module M00053.
Step 3: dUTP => dUMP. dUTP + H2O <=> dUMP + Diphosphate (R02100, EC 3.6.1.23). Catalysed by dUTP diphosphatase: dut (LV478_10220).
Step 4: dUMP => dTMP. 5,10-Methylenetetrahydrofolate + dUMP + NADPH + H+ <=> Tetrahydrofolate + dTMP + NADP+ (R06613, EC 2.1.1.148). Catalysed by thymidylate synthase (FAD): thyX (LV478_06665), thyX (LV478_11575).
Step 5: dTMP => dTDP. ATP + dTMP <=> ADP + dTDP (R02094, EC 2.7.4.9). Catalysed by dTMP kinase: tmk (LV478_15400).
Step 6: dTDP <=> dTTP. ATP + dTDP <=> ADP + dTTP (R02093, EC 2.7.4.6). Catalysed by nucleoside-diphosphate kinase: ndk.

## Guanine ribonucleotide biosynthesis, IMP => GDP,GTP (module M00050, complete in this genome)
Step 1: IMP => Xanthosine 5'-phosphate. IMP + NAD+ + H2O <=> Xanthosine 5'-phosphate + NADH + H+ (R01130, EC 1.1.1.205). Catalysed by IMP dehydrogenase: guaB (LV478_15425).
Step 2: Xanthosine 5'-phosphate => GMP. ATP + Xanthosine 5'-phosphate + Ammonia <=> AMP + Diphosphate + GMP (R01230, EC 6.3.5.2). Catalysed by GMP synthase (glutamine-hydrolysing): guaA (LV478_16470). Alternatively: ATP + Xanthosine 5'-phosphate + L-Glutamine + H2O <=> AMP + Diphosphate + GMP + L-Glutamate (R01231, EC 6.3.5.2). Catalysed by GMP synthase (glutamine-hydrolysing): guaA.
Step 3: GMP <=> GDP. ATP + GMP <=> ADP + GDP (R00332, EC 2.7.4.8). Catalysed by guanylate kinase: gmk (LV478_05455).
Step 4: GDP <=> GTP. ATP + GDP <=> ADP + GTP (R00330, EC 2.7.4.6). Catalysed by nucleoside-diphosphate kinase: ndk.

## Pyrimidine ribonucleotide biosynthesis, UMP => UDP/UTP,CDP/CTP (module M00052, complete in this genome)
Step 1: UMP <=> UDP. ATP + UMP <=> ADP + UDP (R00158, EC 2.7.4.22). Catalysed by uridylate kinase: pyrH (LV478_08530).
Step 2: UDP <=> UTP. ATP + UDP <=> ADP + UTP (R00156, EC 2.7.4.6). Catalysed by nucleoside-diphosphate kinase: ndk.
Step 3: UTP => CTP. ATP + UTP + Ammonia <=> ADP + Orthophosphate + CTP (R00571, EC 6.3.4.2). Catalysed by CTP synthase: LV478_15075. Alternatively: ATP + UTP + L-Glutamine + H2O <=> ADP + Orthophosphate + CTP + L-Glutamate (R00573, EC 6.3.4.2). Catalysed by CTP synthase: LV478_15075.
Step 4: CTP <=> CDP. ATP + CDP <=> ADP + CTP (R00570, EC 2.7.4.6). Catalysed by nucleoside-diphosphate kinase: ndk.

## Adenine ribonucleotide biosynthesis, IMP => ADP,ATP (module M00049, complete in this genome)
Step 1: IMP => N6-(1,2-Dicarboxyethyl)-AMP. GTP + IMP + L-Aspartate <=> GDP + Orthophosphate + N6-(1,2-Dicarboxyethyl)-AMP (R01135, EC 6.3.4.4). Catalysed by adenylosuccinate synthase: LV478_08145.
Step 2: N6-(1,2-Dicarboxyethyl)-AMP => AMP. N6-(1,2-Dicarboxyethyl)-AMP <=> Fumarate + AMP (R01083, EC 4.3.2.2). Catalysed by adenylosuccinate lyase: purB (LV478_15180).
Step 3: AMP <=> ADP. ATP + AMP <=> 2 ADP (R00127, EC 2.7.4.3). Catalysed by adenylate kinase: LV478_17825.
Step 4: ADP <=> ATP. ATP + NDP <=> ADP + Nucleoside triphosphate (R00331, EC 2.7.4.6). Catalysed by nucleoside-diphosphate kinase: ndk.

## Guanine ribonucleotide degradation, GMP => Urate (module M00959, partly present)
Step 1: GMP => Guanosine. Reaction R01227. No gene is listed for this step.
Step 2: Guanosine <=> Guanine. Guanosine + Orthophosphate <=> Guanine + alpha-D-Ribose 1-phosphate (R02147, EC 2.4.2.1). Catalysed by purine-nucleoside/S-methyl-5'-thioadenosine phosphorylase / adenosine deaminase: pgeF (LV478_07295).
Step 3: Guanine => Xanthine. Guanine + H2O <=> Xanthine + Ammonia (R01676, EC 3.5.4.3). Catalysed by guanine deaminase: LV478_13255, guaD (LV478_16545).
Step 4: Xanthine => Urate. Xanthine + NAD+ + H2O <=> Urate + NADH + H+ (R02103, EC 1.17.1.4). Catalysed by xanthine dehydrogenase molybdenum-binding subunit: LV478_13685; xanthine dehydrogenase YagR molybdenum-binding subunit: LV478_02615; xanthine dehydrogenase YagS FAD-binding subunit: LV478_02620; xanthine dehydrogenase small subunit: xdhA (LV478_09105), LV478_13680; xanthine dehydrogenase large subunit: xdhB (LV478_09110); xanthine dehydrogenase YagT iron-sulfur-binding subunit: LV478_02625.

## Further reactions
  Adenosine => Inosine. Adenosine + H2O <=> Inosine + Ammonia (R01560, EC 3.5.4.4). Catalysed by adenosine deaminase: LV478_11365, LV478_14275; purine-nucleoside/S-methyl-5'-thioadenosine phosphorylase / adenosine deaminase: pgeF.
  Inosine <=> Hypoxanthine. Inosine + Orthophosphate <=> Hypoxanthine + alpha-D-Ribose 1-phosphate (R01863, EC 2.4.2.1). Catalysed by purine-nucleoside/S-methyl-5'-thioadenosine phosphorylase / adenosine deaminase: pgeF.
  Hypoxanthine => Xanthine. Hypoxanthine + NAD+ + H2O <=> Xanthine + NADH + H+ (R01768, EC 1.17.1.4). Catalysed by xanthine dehydrogenase molybdenum-binding subunit: LV478_13685; xanthine dehydrogenase YagR molybdenum-binding subunit: LV478_02615; xanthine dehydrogenase YagS FAD-binding subunit: LV478_02620; xanthine dehydrogenase small subunit: xdhA, LV478_13680; xanthine dehydrogenase large subunit: xdhB; xanthine dehydrogenase YagT iron-sulfur-binding subunit: LV478_02625.
  AMP => Adenine. AMP + H2O <=> Adenine + D-Ribose 5-phosphate (R00182, EC 3.2.2.4). Catalysed by AMP nucleosidase: LV478_06985.
  Adenine <=> AMP. AMP + Diphosphate <=> Adenine + 5-Phospho-alpha-D-ribose 1-diphosphate (R00190, EC 2.4.2.7). Catalysed by adenine phosphoribosyltransferase: LV478_06060.
  Adenine => Hypoxanthine. Adenine + H2O <=> Hypoxanthine + Ammonia (R01244, EC 3.5.4.2). Catalysed by adenine deaminase: ade (LV478_06495), LV478_14195; adenine deaminase: add (LV478_11370).
  dGTP => Deoxyguanosine. dGTP + H2O <=> Deoxyguanosine + Triphosphate (R01856, EC 3.1.5.1). Catalysed by dGTPase: LV478_08260.
  Guanine => GMP. GMP + Diphosphate <=> Guanine + 5-Phospho-alpha-D-ribose 1-diphosphate (R01229, EC 2.4.2.22). Catalysed by xanthine phosphoribosyltransferase: gpt (LV478_16775).
  dGMP <=> dGDP. ATP + dGMP <=> ADP + dGDP (R02090, EC 2.7.4.8). Catalysed by guanylate kinase: gmk.
  Cytosine => Uracil. Cytosine + H2O <=> Uracil + Ammonia (R00974, EC 3.5.4.1). Catalysed by cytosine/creatinine deaminase: LV478_14135, LV478_14450.
  Uracil => UMP. UMP + Diphosphate <=> Uracil + 5-Phospho-alpha-D-ribose 1-diphosphate (R00966, EC 2.4.2.9). Catalysed by uracil phosphoribosyltransferase: upp (LV478_17650).
  Uridine <=> Uracil. Uridine + Orthophosphate <=> Uracil + alpha-D-Ribose 1-phosphate (R01876, EC 2.4.2.3). Catalysed by uridine phosphorylase: LV478_10155.
  CMP <=> CDP. ATP + CMP <=> ADP + CDP (R00512, EC 2.7.4.25). Catalysed by CMP/dCMP kinase: cmk (LV478_18165).
  Cytidine => Uridine. Cytidine + H2O <=> Uridine + Ammonia (R01878, EC 3.5.4.5). Catalysed by cytidine deaminase: LV478_10315.
  dUMP => dUDP. ATP + dUMP <=> ADP + dUDP (R02098, EC 2.7.4.9). Catalysed by dTMP kinase: tmk.
  dCMP <=> dCDP. ATP + dCMP <=> ADP + dCDP (R01665, EC 2.7.4.25). Catalysed by CMP/dCMP kinase: cmk.
  Deoxycytidine => Deoxyuridine. Deoxycytidine + H2O <=> Deoxyuridine + Ammonia (R02485, EC 3.5.4.5). Catalysed by cytidine deaminase: LV478_10315.
  dCTP => dUTP. dCTP + H2O <=> dUTP + Ammonia (R02325, EC 3.5.4.13). Catalysed by dCTP deaminase: dcd (LV478_03500).
  dTTP => dTMP. dTTP + H2O <=> dTMP + Diphosphate (R11323, EC 3.6.1.9, 3.6.1.-). Catalysed by nucleoside triphosphate diphosphatase: mazG (LV478_08120); nucleoside triphosphate pyrophosphatase: LV478_03535, LV478_05605.
  Adenosine <=> Adenine. Adenosine + Orthophosphate <=> Adenine + alpha-D-Ribose 1-phosphate (R01561, EC 2.4.2.1). Catalysed by purine-nucleoside/S-methyl-5'-thioadenosine phosphorylase / adenosine deaminase: pgeF.
  Xanthine => Xanthosine 5'-phosphate. Xanthosine 5'-phosphate + Diphosphate <=> Xanthine + 5-Phospho-alpha-D-ribose 1-diphosphate (R02142, EC 2.4.2.22). Catalysed by xanthine phosphoribosyltransferase: gpt.
  ATP => AMP. ATP + H2O <=> AMP + Diphosphate (R00087, EC 3.6.1.9). Catalysed by nucleoside triphosphate diphosphatase: mazG.
  GTP => GMP. GTP + H2O <=> GMP + Diphosphate (R00426, EC 3.6.1.9). Catalysed by nucleoside triphosphate diphosphatase: mazG.
  UTP => UMP. UTP + H2O <=> UMP + Diphosphate (R00662, EC 3.6.1.9, 3.6.1.-). Catalysed by nucleoside triphosphate diphosphatase: mazG; nucleoside triphosphate pyrophosphatase: LV478_03535, LV478_05605.
  CTP => CMP. CTP + H2O <=> CMP + Diphosphate (R00515, EC 3.6.1.9, 3.6.1.-). Catalysed by nucleoside triphosphate diphosphatase: mazG; nucleoside triphosphate pyrophosphatase: LV478_03535, LV478_05605.
  XTP => Xanthosine 5'-phosphate. XTP + H2O <=> Xanthosine 5'-phosphate + Diphosphate (R02720, EC 3.6.1.66). Catalysed by XTP/dITP diphosphohydrolase: rdgB (LV478_06190).
  dIDP <=> dITP. ATP + dIDP <=> ADP + dITP (R03530, EC 2.7.4.6). Catalysed by nucleoside-diphosphate kinase: ndk.
  dITP => 2'-Deoxyinosine 5'-phosphate. dITP + H2O <=> 2'-Deoxyinosine 5'-phosphate + Diphosphate (R03531, EC 3.6.1.66). Catalysed by XTP/dITP diphosphohydrolase: rdgB.
  IDP <=> ITP. ATP + IDP <=> ADP + ITP (R00722, EC 2.7.4.6). Catalysed by nucleoside-diphosphate kinase: ndk.
  dAMP <=> dADP. ATP + dAMP <=> ADP + dADP (R01547, EC 2.7.4.3). Catalysed by adenylate kinase: LV478_17825.
  Deoxyadenosine => Deoxyinosine. Deoxyadenosine + H2O <=> Deoxyinosine + Ammonia (R02556, EC 3.5.4.4). Catalysed by adenosine deaminase: LV478_11365, LV478_14275.

## Modules complete in this genome
  Adenine ribonucleotide biosynthesis, IMP => ADP,ATP (M00049)
  Guanine ribonucleotide biosynthesis, IMP => GDP,GTP (M00050)
  Pyrimidine ribonucleotide biosynthesis, UMP => UDP/UTP,CDP/CTP (M00052)
  Deoxyribonucleotide biosynthesis, ADP/GDP/CDP/UDP => dATP/dGTP/dCTP/dUTP (M00053)
  Pyrimidine deoxyribonucleotide biosynthesis, UDP => dTTP (M00938)
